Pyruvate metabolism in Aggregatibacter aphrophilus NJ8700
Subsystem of AGORA 1.03 Aggregatibacter aphrophilus NJ8700, a genome-scale metabolic model of Aggregatibacter aphrophilus NJ8700. It holds 21 reactions and 20 genes.

1. 2-Oxogluterate synthase
   CO2 + NADH + Succinyl-CoA => 2-Oxoglutarate + CoA + NAD+  (cytosol)
   Genes: 634176.4.peg.415 or 634176.4.peg.416

2. alcohol dehydrogenase (glycerol), EC 1.1.1.21, 1.1.1.72
   D-Glyceraldehyde + H+ + NADH <=> Glycerol + NAD+  (cytosol)
   Genes: g.2675.peg.51

3. S lactate acetaldehyde lyase formate forming, irreversible
   (S)-lactate => acetaldehyde + Formate  (cytosol)
   Genes: g.2675.peg.378

4. acetaldehyde dehydrogenase (acetylating), EC 1.2.1.10
   acetaldehyde + CoA + NAD+ <=> Acetyl-CoA + H+ + NADH  (cytosol)
   Genes: g.2675.peg.51

5. Acetyl-CoA:carbon-dioxide ligase (ADP-forming)
   Acetyl-CoA + Carboxybiotin-carboxyl-carrier protein => Holocarboxylase (biotin covalent bound to Lys residue of apoC) + Malonyl-CoA  (cytosol)
   Genes: g.2675.peg.1145 and g.2675.peg.1791

6. phosphotransacetylase, EC 2.3.1.8
   Acetyl-CoA + phosphate <=> Acetyl phosphate + CoA  (cytosol)
   Genes: g.2675.peg.2161

7. acetate kinase, EC 2.7.2.1, 2.7.2.15
   acetate + ATP <=> Acetyl phosphate + ADP  (cytosol)
   Genes: g.2675.peg.2137

8. acylphosphatase (2), EC 3.6.1.7
   Acetyl phosphate + H2O => acetate + H+ + phosphate  (cytosol)
   Genes: g.2675.peg.1260

9. Pyrophosphate:acetate phosphotransferase
   acetate + Diphosphate => Acetyl phosphate + phosphate  (cytosol)
   Genes: g.2675.peg.1474

10. L-Lactate dehydrogenase, irreversible
   2 Ferricytochrome c + (S)-lactate => 2 Ferrocytochrome C + 2 H+ + pyruvate  (cytosol)
   Genes: g.2675.peg.538

11. D-Lactate Dehydrogenase, EC 1.1.1.28
   (R)-lactate + NAD+ <=> H+ + NADH + pyruvate  (cytosol)
   Genes: g.2675.peg.675 or g.2675.peg.675

12. pyruvate formate lyase, EC 2.3.1.54
   CoA + pyruvate => Acetyl-CoA + Formate  (cytosol)
   Genes: (g.2675.peg.2193 or g.2675.peg.452) or g.2675.peg.602

13. L-Lactate dehydrogenase (ubiquinone), EC 1.1.2.3
   (S)-lactate + Ubiquinone-8 => pyruvate + Ubiquinol-8  (cytosol)
   Genes: g.2675.peg.538

14. L-Lactate dehydrogenase (menaquinone), EC 1.1.2.3
   (S)-lactate + Menaquinone 8 => Menaquinol 8 + pyruvate  (cytosol)
   Genes: g.2675.peg.538

15. Malic Enzyme (NADP), EC 1.1.1.40
   (S)-malate(2-) + NADP+ => CO2 + NADPH + pyruvate  (cytosol)
   Genes: g.2675.peg.1215

16. Methylglyoxal Synthase, EC 4.2.3.3
   Dihydroxyacetone phosphate => methylglyoxal + phosphate  (cytosol)
   Genes: g.2675.peg.1905

17. Lactoylglutathione Lyase, EC 4.4.1.5
   Reduced glutathione + methylglyoxal => (R)-S-lactoylglutathionate(1-)  (cytosol)
   Genes: g.2675.peg.224

18. Hydroxyacylglutathione Hydrolase, EC 3.1.2.6
   H2O + (R)-S-lactoylglutathionate(1-) => Reduced glutathione + H+ + (R)-lactate  (cytosol)
   Genes: g.2675.peg.1360

19. D-Lactate dehydrogenase irreversible
   2 Ferricytochrome c + (R)-lactate => 2 Ferrocytochrome C + 2 H+ + pyruvate  (cytosol)
   Genes: g.2675.peg.675

20. D-lactate dehydrogenase
   (R)-lactate + Ubiquinone-8 => pyruvate + Ubiquinol-8  (cytosol)
   Genes: g.2675.peg.675

21. phosphoenolpyruvate carboxylase, reversible
   H+ + Oxaloacetate + phosphate <=> CO2 + H2O + Phosphoenolpyruvate  (cytosol)
   Genes: g.2675.peg.2158

Genes: g.2675.peg.51, g.2675.peg.1145, g.2675.peg.1791, g.2675.peg.2137, g.2675.peg.1260, 634176.4.peg.415, 634176.4.peg.416, g.2675.peg.675, g.2675.peg.1360, g.2675.peg.378, g.2675.peg.224, g.2675.peg.538, g.2675.peg.1215, g.2675.peg.1905, g.2675.peg.2193, g.2675.peg.452, g.2675.peg.602, g.2675.peg.2158, g.2675.peg.1474, g.2675.peg.2161